One subsystem of AGORA2 Prevotella melaninogenica ATCC 25845, a genome-scale metabolic model of Prevotella melaninogenica ATCC 25845, version 2.01: 5 reactions and 4 genes.
Reactions are grouped by the subsystem they have in other AGORA2 strains.

1. 4-hydroxy-tetrahydrodipicolinate synthase
   L-Aspartate 4-semialdehyde + Pyruvate <-> 4-hydroxy-tetrahydrodipicolinate + H2O + H+  (cytoplasm)
   Genes: 553174.6.1914.peg

2. 4-hydroxy-tetrahydrodipicolinate reductase
   4-hydroxy-tetrahydrodipicolinate + H+ + NADH <-> H2O + NAD+ + 2,3,4,5-Tetrahydrodipicolinate  (cytoplasm)
   Genes: 553174.6.70.peg

3. Dihydrodipicolinate reductase (NADPH), reversible, EC 1.3.1.26
   2,3-Dihydrodipicolinate + H+ + NADPH <-> NADP+ + 2,3,4,5-Tetrahydrodipicolinate  (cytoplasm)

4. Lysine biosynthesis AAA pathway 2/AcetylCoA to Lysine
   N2-Acetyl-L-aminoadipyl-delta-phosphate + NADPH -> N2-Acetyl-L-aminoadipate semialdehyde + NADP+ + phosphate  (cytoplasm)
   Genes: g.2241.peg.521

5. diaminopimelate epimerase, EC 5.1.1.7
   LL-2,6-Diaminoheptanedioate <-> meso-2,6-Diaminoheptanedioate  (cytoplasm)
   Genes: 553174.6.1097.peg

Genes: 553174.6.70.peg, 553174.6.1914.peg, g.2241.peg.521, 553174.6.1097.peg

Subsystem: Lysine metabolism